Exchange and demand reactions in Roseburia inulinivorans DSM 16841
Subsystem of Roseburia inulinivorans DSM 16841 (cgj-tang/MAMBO_MCMC_run), a genome-scale metabolic model of Roseburia inulinivorans DSM 16841. It holds 117 reactions.

Boundary reactions, extracellular, leaves the system: (S)-propane-1,2-diol; acetaldehyde; L-alanyl-L-aspartate; L-alanyl-L-glutamine; L-alanyl-L-glutamate; L-alanylglycine; L-alanyl-L-histidine; L-alanyl-L-leucine; L-alanyl-L-threonine; Allantoin; Arbutin; butyrate; Cob(II)alamin; Cadmium; carbon dioxide; Dephospho-CoA; ethanol; Glycyl-L-asparagine; Glycyl-L-aspartate; Gly-Cys; Glycyl-L-glutamine; Glycyl-L-glutamate; Glycylleucine; Glycyl-L-methionine; Glycylphenylalanine; Glycylproline; Glycyl-L-tyrosine; Hg2+; (R)-lactate; (S)-lactate; Maltohexaose; maltotriose; D-Methionine; L-methionyl-L-alanine; L-methionine-R-sulfoxide; Ammonium; Nitrate; O2; propionate; Salicin; Taurine; Urea.

Boundary reactions, extracellular, both ways: meso-2,6-Diaminoheptanedioate; acetate; N-acetyl-D-glucosamine; Adenosylcobalamin; L-alanine; Amylopectin, 900 repeat units; L-arabinose; L-asparagine; L-aspartate(1-); Biotin; calcium(2+); Cob(I)alamin; cellobiose; L-cysteinylglycine; Chloride; Co2+; cytosine; Cu2+; L-cysteine; 2-deoxy-D-ribose; Fe2+; Fe3+; Formate; D-Fructose; L-fucose; D-Galactose; D-glucose; L-glutamine; L-glutamate(1-); Glycine; proton; Hydrogen; Water; Hexadecanoate (n-C16:0); L-histidine; Hypoxanthine; L-isoleucine; Chicory inulin, 30 monosaccharide units (29 fru, 1 glc) on average; potassium; Kestopentaose (4 fru, 1 glc inulin-type fructo-oligosaccharide); L-leucine; L-lysinium(1+); Maltose; Melibiose; L-methionine; L-Methionine Sulfoxide; magnesium; Mn2+; Sodium; Nicotinate; octadecanoate (n-C18:0); L-phenylalanine; hydrogenphosphate; (R)-Pantothenate; L-proline; Putrescine; pullulan (n=1200 repeat units, alpha-1,4 and alph-1,6 bounds); Pyridoxal; D-ribose; Riboflavin; L-serine; sulfate; Spermidine; starch, structure 1 (1,6-{7[1,4-Glc], 4[1,4-Glc]}); Sucrose; Thiamin; L-threonine; L-tryptophan; tetradecanoate (n-C14:0); L-tyrosine; uracil; L-valine; aldehydo-D-xylose; Zinc.

Boundary reactions, cytosol, leaves the system: Produced biomass.